Streptococcus_pneumoniae_TIGR4_SEED_model (yw595/SEED): L-ascorbate utilization (and related gene clusters)
Organism: Streptococcus pneumoniae TIGR4
4 reactions and 4 genes.

1. L-ascorbate 6-phosphate lactonase, EC 3.1.1.-
   H2O + L-Ascorbate 6-phosphate => 3-keto-L-gulonate-6-phosphate  (cytosol)
   Genes: peg.1903

2. 3-dehydro-L-gulonate-6-phosphate carboxy-lyase, EC 4.1.1.85
   H+ + 3-keto-L-gulonate-6-phosphate => CO2 + L-Xylulose 5-phosphate  (cytosol)
   Genes: peg.1907

3. L-ribulose-5-phosphate 3-epimerase, EC 5.1.3.22
   L-ribulose-5-phosphate <=> L-Xylulose 5-phosphate  (cytosol)
   Genes: peg.1906

4. L-ribulose-5-phosphate 4-epimerase, EC 5.1.3.4
   L-ribulose-5-phosphate <=> D-Xylulose5-phosphate  (cytosol)
   Genes: peg.2316